Cardiolipin Biosynthesis CL(12:0/16:0/i-19:0/i-21:0) (SMP0190844)

Organism: Homo sapiens
Category: Metabolite Pathway / Metabolic

Summary
Cardiolipin (CL) is an important component of the inner mitochondrial membrane where it constitutes about 20% of the total lipid composition. It is essential for the optimal function of numerous enzymes that are involved in mitochondrial energy metabolism (Wikipedia). Cardiolipin biosynthesis occurs mainly in the mitochondria, but there also exists an alternative synthesis route for CDP-diacylglycerol that takes place in the endoplasmic reticulum. This second route may supplement this pathway. All membrane-localized enzymes are coloured dark green in the image. First, dihydroxyacetone phosphate (or glycerone phosphate) from glycolysis is used by the cytosolic enzyme glycerol-3-phosphate dehydrogenase [NAD(+)] to synthesize sn-glycerol 3-phosphate. Second, the mitochondrial outer membrane enzyme glycerol-3-phosphate acyltransferase esterifies an acyl-group to the sn-1 position of sn-glycerol 3-phosphate to form 1-acyl-sn-glycerol 3-phosphate (lysophosphatidic acid or LPA). Third, the enzyme 1-acyl-sn-glycerol-3-phosphate acyltransferase converts LPA into phosphatidic acid (PA or 1,2-diacyl-sn-glycerol 3-phosphate) by esterifying an acyl-group to the sn-2 position of the glycerol backbone. PA is then transferred to the inner mitochondrial membrane to continue cardiolipin synthesis. Fourth, magnesium-dependent phosphatidate cytidylyltransferase catalyzes the conversion of PA into CDP-diacylglycerol. Fifth, CDP-diacylglycerol--glycerol-3-phosphate 3-phosphatidyltransferase synthesizes phosphatidylglycerophosphate (PGP). Sixth, phosphatidylglycerophosphatase and protein-tyrosine phosphatase dephosphorylates PGP to form phosphatidylglycerol (PG). Last, cardiolipin synthase catalyzes the synthesis of cardiolipin by transferring a phosphatidyl group from a second CDP-diacylglycerol to PG. It requires a divalent metal cation cofactor.

Reactions among these elements
1. Dihydroxyacetone phosphate + NADH => Glycerol 3-phosphate + NAD; catalyst: Glycerol-3-phosphate dehydrogenase [NAD(+)], cytoplasmic (GPD1)
2. Lauroyl-CoA + Glycerol 3-phosphate => Coenzyme A + LysoPA(12:0/0:0); catalyst: Glycerol-3-phosphate acyltransferase (GPAM), glycerol-3-phosphate acyltransferase

Proteins
Glycerol-3-phosphate dehydrogenase [NAD(+)], cytoplasmic (GPD1, P21695); 1-Acyl-sn-glycerol-3-phosphate acyltransferase epsilon (AGPAT5, Q9NUQ2); Phosphatidate cytidylyltransferase 2 (CDS2, O95674); CDP-diacylglycerol--glycerol-3-phosphate 3-phosphatidyltransferase, mitochondrial (PGS1, Q32NB8); Phosphatidylglycerophosphatase and protein-tyrosine phosphatase 1 (PTPMT1, Q8WUK0); Cardiolipin synthase (CRLS1, Q9UJA2); Glycerol-3-phosphate acyltransferase

Genes in the diagram
GPAM

Metabolites
CDP-DG(12:0/16:0); CDP-DG(i-19:0/i-21:0); Coenzyme A; Cytidine monophosphate; Cytidine triphosphate; Dihydroxyacetone phosphate; Glycerol 3-phosphate; Hydrogen Ion; Lauroyl-CoA; LysoPA(12:0/0:0); NAD; NADH; PA(12:0/16:0); PG(16:0/16:0); PGP(12:0/16:0); Phosphate; Pyrophosphate; Water

References
PMID 16678169, PMID 21173190, PMID 22409430, PMID 18238778, PMID 24549054, PMID 7772607, PMID 14702039, PMID 17974005